AGORA2 Staphylococcus aureus subsp aureus IS K: Beta-alanine metabolism
Organism: Staphylococcus aureus subsp aureus IS K
4 reactions and 3 genes.

reaction | equation | compartment | EC | gene rule | PMID
Aminobutyraldehyde Dehydrogenase | 4-Aminobutanal + Water + Nicotinamide adenine dinucleotide -> 4-Aminobutanoate + 2 proton + Nicotinamide adenine dinucleotide - reduced | cytosol | 1.2.1.-, 1.2.1.19, 1.2.1.3 | ISK_RS10675 or ISK_RS06095 | -
4-Aminobutyraldehyde:nad[c]+ oxidoreductase | 4-Aminobutanal + Water + Nicotinamide adenine dinucleotide phosphate <-> 4-Aminobutanoate + 2 proton + Nicotinamide adenine dinucleotide phosphate - reduced | cytosol | 1.2.1.3 | ISK_RS10675 or ISK_RS06095 | -
Aspartate 1-Decarboxylase | L-aspartate + proton -> beta-alanine + Carbon dioxide | cytosol | 4.1.1.11, 4.1.1.15 | 904791.3.1653.peg | -
Beta-Aminopropion Aldehyde:NAD+ Oxidoreductase | beta-Aminopropion aldehyde + Water + Nicotinamide adenine dinucleotide -> beta-alanine + 2 proton + Nicotinamide adenine dinucleotide - reduced | cytosol | - | ISK_RS06095 or ISK_RS10675 | -

Genes: ISK_RS10675, ISK_RS06095, 904791.3.1653.peg